One subsystem of Path2Models BMID000000140259, a genome-scale metabolic model of Bacillus amyloliquefaciens LL3: 10 reactions and 13 genes.
The model assigns no subsystems; reactions are grouped by the KEGG pathway of their KEGG reaction, so a group may be only a fragment of its pathway. Arrows are two-way because the pipeline did not curate directions.

1. Hydrogen selenide:NADP+ oxidoreductase, EC 1.8.1.2, 1.8.1.9
   2 H(+) + 3 H2O + 3 NADP(+) + hydrogen selenide <=> 5 H(+) + selenous acid + 3 NADPH  (intracellular)
   Genes: LL3_00305 or LL3_02479 or LL3_03281 or LL3_03617

2. L-selenocysteine selenide-lyase (L-alanine-forming), EC 4.4.1.16
   H(+) + L-alanine zwitterion + an oxidized electron acceptor + hydrogen selenide <=> AH2 + L-selenocysteine zwitterion  (intracellular)
   Genes: LL3_03387

3. O-phosphorylhomoserine:selenocysteine Se-(3-amino-3-carboxypropyl)transferase, EC 2.5.1.-, 2.5.1.48
   H(+) + O-phosphonato-L-homoserine(2-) + L-selenocysteine zwitterion <=> H(+) + L-selenocystathionine + phosphate  (intracellular)
   Genes: LL3_01275

4. O4-succinyl-L-homoserine:L-selenocysteine Se-(3-amino-3-carboxypropyl)transferase, EC 2.5.1.48
   H(+) + L-selenocystathionine + succinate(2-) <=> L-selenocysteine zwitterion + O-succinyl-L-homoserinate(1-)  (intracellular)
   Genes: LL3_01275

5. Selenocystathionine L-homocysteine-lyase (deaminating), EC 4.4.1.8
   2 H(+) + NH4(+) + pyruvate + selenohomocysteine <=> 2 H(+) + L-selenocystathionine + H2O  (intracellular)
   Genes: LL3_01276 or LL3_02811 or LL3_03213

6. ATP:selenate adenylyltransferase, EC 2.7.7.4
   2 H(+) + selenic acid + ATP <=> 2 H(+) + diphosphate(3-) + adenosine 5'-phosphoselenate  (intracellular)
   Genes: LL3_01718

7. Selenomethionine:tRNAMet ligase (AMP-forming), EC 6.1.1.10
   diphosphate(3-) + AMP + Sem-tRNA(Met) <=> L-selenomethionine + ATP + tRNA(Met)  (intracellular)
   Genes: LL3_00040

8. 5-methyltetrahydropteroyltri-L-glutamate:L-selenohomocysteine Se-methyltransferase, EC 2.1.1.13, 2.1.1.14
   5 H(+) + L-selenomethionine + tetrahydropteroyltri-L-glutamate(4-) <=> 5 H(+) + selenohomocysteine + 5-methyltetrahydropteroyltri-L-glutamate(4-)  (intracellular)
   Genes: LL3_01423 or LL3_04045

9. Se-methyl-L-selenocysteine methaneselenol-lyase (deaminating; pyruvate-forming), EC 4.4.1.16
   H2O + Se-methyl-L-selenocysteine zwitterion <=> NH4(+) + pyruvate + methylselenol  (intracellular)
   Genes: LL3_03387

10. methaneselenol:NADP+ oxidoreductase, EC 1.8.1.9
   2 H2O + 2 NADP(+) + methylselenol <=> 2 H(+) + Methylselenic acid + 2 NADPH  (intracellular)
   Genes: LL3_00305 or LL3_02479 or LL3_03281 or LL3_03617

Genes: LL3_00305, LL3_02479, LL3_03281, LL3_03617, LL3_00040, LL3_01275, LL3_03387, LL3_01718, LL3_01276, LL3_02811, LL3_03213, LL3_01423, LL3_04045

Subsystem: Selenocompound metabolism